Lactobacillus kunkeei strain LAnu (Tjmoutinho/Lactobacillus): Exchange and demand reactions
Organism: Apilactobacillus kunkeei
80 reactions.

Boundary reactions, extracellular, both ways: L-methionine R-oxide; Pb; Glycine; H+; L-alanylglycine; ala-L-Thr-L; ala-L-glu-L; Cd2+; H2O; L-Glutamate; Na+; Cu2+; Cys-Gly; GLCN; NH3; L-Arginine; Ornithine; Glycerol; Gly-Met; Phosphate; L-Methionine; ala-L-asp-L; Gly-Phe; D-Serine; L-Serine; D-Methionine; Butyro-betaine; Gly-Cys; XAN; Gly-Gln; D-Alanine; Mg; L-Lysine; BET; Gly-Tyr; fe3; Mn2+; ARSENOBETAINE; L-Methionine S-oxide; Hg2+; Ala-Leu; gly-asp-L; D-Ribose; HYXN; crotonobetaine; gly-pro-L; Gly-Leu; BIOT; O2; gly-glu-L; Ala-Gln; Uracil; met-L-ala-L; gly-asn-L; K+; Ala-His; Thiamin; CO2; Folate; GMP; L-Tryptophan; Dextrin; Riboflavin; 4-Hydroxybenzoate; Heme; Menaquinone 7; Spermidine; Zn2+; Sulfate; ocdca; dGTP; Cl-; L-Isoleucine; L-Valine; Ca2+; Cobinamide; NADP; Co2+; CoA.

Boundary reactions, cytosol, both ways: Biomass.